Phenylalanine metabolism in Lactobacillus paracasei M36
Subsystem of AGORA2 Lactobacillus paracasei M36, a genome-scale metabolic model of Lactobacillus paracasei M36, version 2.01. It holds 13 reactions and 11 genes.
Reactions are grouped by the subsystem they have in other AGORA2 strains.

reaction | equation | compartment | EC | gene rule | PMID
3-deoxy-D-arabino-heptulosonate 7-phosphate synthetase | D-Erythrose 4-phosphate + Water + Phosphoenolpyruvate => 2-Dehydro-3-deoxy-D-arabino-heptonate 7-phosphate + hydrogenphosphate | cytoplasm | 4.1.2.15 | - | -
3-dehydroquinate synthase | 2-Dehydro-3-deoxy-D-arabino-heptonate 7-phosphate => 3-Dehydroquinate + hydrogenphosphate | cytoplasm | 4.2.3.4 | - | -
3-dehydroquinate dehydratase, irreversible | 3-Dehydroquinate => 3-Dehydroshikimate + Water | cytoplasm | 4.2.1.10 | - | -
shikimate dehydrogenase | 3-Dehydroshikimate + proton + Nicotinamide adenine dinucleotide phosphate - reduced <=> Nicotinamide adenine dinucleotide phosphate + Shikimate | cytoplasm | 1.1.1.25 | LCAM36_RS11885 or LCAM36_RS11875 or WP_003577885.1 or WP_003577889.1 | -
shikimate kinase | ATP + Shikimate => ADP + proton + Shikimate 5-phosphate | cytoplasm | 2.7.1.71 | - | -
3-phosphoshikimate 1-carboxyvinyltransferase | Phosphoenolpyruvate + Shikimate 5-phosphate <=> 5-O-(1-Carboxyvinyl)-3-phosphoshikimate + hydrogenphosphate | cytoplasm | 2.5.1.19 | - | -
chorismate synthase | 5-O-(1-Carboxyvinyl)-3-phosphoshikimate => chorismate + hydrogenphosphate | cytoplasm | 4.2.3.5 | - | -
chorismate mutase | chorismate => Prephenate | cytoplasm | 5.4.99.5 | - | -
L-arogenate:2-oxoglutarate aminotransferase | L-Arogenate + Oxaloacetate <=> L-aspartate + Prephenate | cytoplasm | 2.6.1.57 | 1051657.3.1043_18.peg or 1051657.3.1721_20.peg or 1051657.3.1732_20.peg or 1051657.3.1785_21.peg or 1051657.3.2407_18.peg or 1051657.3.324_21.peg | -
prephenate dehydratase | proton + Prephenate => Carbon dioxide + Water + keto-phenylpyruvate | cytoplasm | 4.2.1.51 | - | -
Phenylalanine Transaminase | 2-Oxoglutarate + L-phenylalanine <=> L-glutamate + keto-phenylpyruvate | cytoplasm | 2.6.1.1, 2.6.1.42, 2.6.1.5, 2.6.1.57, 2.6.1.58, 2.6.1.9 | 1051657.3.1043_18.peg or 1051657.3.1721_20.peg or 1051657.3.1732_20.peg or 1051657.3.1785_21.peg or 1051657.3.2407_18.peg or 1051657.3.324_21.peg | -
Phenylpyruvate decarboxylase | proton + keto-phenylpyruvate => Carbon dioxide + phenylacetaldehyde | cytoplasm | - | WP_003581415.1 | -
phenylacrylic acid decarboxylase | trans-4-coumarate + proton <=> 4-Vinylphenol + Carbon dioxide | cytoplasm | - | WP_003581415.1 | -

Genes: 1051657.3.1043_18.peg, 1051657.3.1721_20.peg, 1051657.3.1732_20.peg, 1051657.3.1785_21.peg, 1051657.3.2407_18.peg, 1051657.3.324_21.peg, WP_003581415.1, LCAM36_RS11885, LCAM36_RS11875, WP_003577885.1, WP_003577889.1